# phospholipid biosynthesis (CL(16:0/16:0/16:0/16:0)) (PW002010)

Organism: Escherichia coli K-12 MG1655
Source: ECMDB

## Reactions of these enzymes among the pathway's metabolites
1. Dihydroxyacetone phosphate + Hydrogen Ion + NADPH => NADP + Glycerol 3-phosphate; enzyme: Glycerol-3-phosphate dehydrogenase [NAD(P)+] (gpsA)
2. CDP-DG(16:0/16:0) + Glycerol 3-phosphate => Cytidine monophosphate + Hydrogen Ion + PGP(16:0/16:0); enzyme: CDP-diacylglycerol--glycerol-3-phosphate 3-phosphatidyltransferase (pgsA)
3. PGP(16:0/16:0) + Water => PG(16:0/16:0) + Phosphate; enzyme: Phosphatidylglycerophosphatase A (pgpA), Phosphatidylglycerophosphatase B (pgpB)
4. 2 PG(16:0/16:0) => Glycerol + CL(16:0/16:0/16:0/16:0); enzyme: Cardiolipin synthase (cls), Putative cardiolipin synthase ybhO (ybhO)
5. DG(19:1(9Z)/18:1(9Z)/0:0) + Hydrogen Ion + Cytidine triphosphate => Pyrophosphate + CDP-DG(19:1(9Z)/18:1(9Z)); enzyme: Phosphatidate cytidylyltransferase (cdsA)
6. CDP-DG(19:1(9Z)/18:1(9Z)) + Glycerol 3-phosphate => PGP(16:0/16:0) + Cytidine monophosphate + Hydrogen Ion; enzyme: CDP-diacylglycerol--glycerol-3-phosphate 3-phosphatidyltransferase (pgsA)

## Proteins
1-acyl-sn-glycerol-3-phosphate acyltransferase (plsC, b3018, P26647); Acyl carrier protein (acpP, b1094, P0A6A8); CDP-diacylglycerol--glycerol-3-phosphate 3-phosphatidyltransferase (pgsA, b1912, P0ABF8); Cardiolipin synthase (cls, b1249, P0A6H8); Glycerol-3-phosphate acyltransferase (plsB, b4041, P0A7A7); Glycerol-3-phosphate dehydrogenase [NAD(P)+] (gpsA, b3608, P0A6S7); Phosphatidate cytidylyltransferase (cdsA, b0175, P0ABG1); Phosphatidylglycerophosphatase A (pgpA, b0418, P18200); Phosphatidylglycerophosphatase B (pgpB, b1278, P0A924); Putative cardiolipin synthase ybhO (ybhO, b0789, P0AA84)

## Metabolites
CDP-DG(16:0/16:0); CDP-DG(19:1(9Z)/18:1(9Z)); CL(16:0/16:0/16:0/16:0); Coenzyme A; Cytidine monophosphate; Cytidine triphosphate; DG(19:1(9Z)/18:1(9Z)/0:0); Dihydroxyacetone phosphate; Glycerol; Glycerol 3-phosphate; Hydrogen ion; LPA(18:1(9Z)/0:0); NADP; NADPH; Octadecenoyl-CoA (N-C18:1CoA); PG(16:0/16:0); PGP(16:0/16:0); Phosphate; Pyrophosphate; Stearoyl-CoA; Water